One subsystem of 1352.8996 (emmamglass/Bacterial_Pathogens_GENRE_Database), a genome-scale metabolic model of Enterococcus faecium: 88 reactions and 110 genes.
The model file names no subsystems; reactions are grouped by the subsystem or pathway that their identifiers have in BiGG, VMH, KEGG or MetaCyc, so a group may be only a fragment of its pathway.
Gene identifiers with a prefix, such as pfz:AV641_14190, appear to be sequence matches in KEGG and can belong to other species.

1. Amp Phosphoribohydrolase, EC 3.2.2.4
   H2O + AMP <-> Adenine + alpha-D-Ribose 5-phosphate  (cytosol)
   Genes: pfz:AV641_14190

2. Adenine aminohydrolase, EC 3.5.4.2
   H2O + H+ + Adenine <-> NH3 + HYXN  (cytosol)
   Genes: efc:EFAU004_02519

3. Inosine:Phosphate Alpha-D-Ribosyltransferase, EC 2.4.2.1, 2.4.2.15
   HYXN + Ribose 1-phosphate -> Phosphate + Inosine  (cytosol)
   Genes: efc:EFAU004_00085 or efc:EFAU004_00086

4. 5'-AMP nucleotidase, EC 3.1.3.5, 3.1.3.99
   H2O + IMP <-> Inosine + Phosphate  (cytosol)
   Genes: bmet:BMMGA3_14325 or pste:PSTEL_07250

5. Inosinase, EC 3.2.2.1, 3.2.2.2
   H2O + Inosine <-> HYXN + beta-D-Ribofuranose  (cytosol)
   Genes: efu:HMPREF0351_12060

6. Deoxyinosine:orthophosphate ribosyltransferase, EC 2.4.2.1, 2.4.2.4
   HYXN + deoxyribose-1-phosphate -> Deoxyinosine + Phosphate  (cytosol)
   Genes: efc:EFAU004_00085 or efc:EFAU004_00086

7. Hypoxanthine Phosphoribosyltransferase, EC 2.4.2.8
   PRPP + HYXN -> PPi + H+ + IMP  (cytosol)
   Genes: efc:EFAU004_02600

8. ADENYLOSUCCINATE-SYNTHASE-RXN, EC 6.3.4.4
   GTP + L-Aspartate + IMP -> Adenylosuccinate + Phosphate + GDP + 2 H+  (cytosol)
   Genes: efc:EFAU004_00018

9. 6-N-(1,2-dicarboxyethyl)AMP AMP-lyase, EC 4.3.2.2
   Adenylosuccinate <-> AMP + Fumarate  (cytosol)
   Genes: efc:EFAU004_01115

10. 6-N-(1,2-Dicarboxyethyl)Amp Amp-Lyase, EC 4.3.2.2
   SAICAR <-> Fumarate + AICAR  (cytosol)
   Genes: efc:EFAU004_01115

11. 10-Formyltetrahydrofolate:5'-phosphoribosyl-5-amino-4-, EC 2.1.2.3
   10-Formyltetrahydrofolate + AICAR <-> FAICAR + Tetrahydrofolate  (cytosol)
   Genes: efc:EFAU004_01105

12. Phosphoribosylglycinamide Formyltransferase, EC 2.1.2.2
   10-Formyltetrahydrofolate + GAR <-> H+ + Tetrahydrofolate + N-Formyl-GAR  (cytosol)
   Genes: efc:EFAU004_01106

13. Phosphoribosylformylglycinamidine Synthase, EC 6.3.5.3
   H2O + ATP + L-Glutamine + N-Formyl-GAR -> ADP + Phosphate + L-Glutamate + H+ + 5'-Phosphoribosylformylglycinamidine  (cytosol)
   Genes: tnr:Thena_1233

14. Phosphoribosylformylglycinamidine Cyclo-Ligase, EC 6.3.3.1
   5'-Phosphoribosylformylglycinamidine + ATP <-> ADP + Phosphate + H+ + AIR  (cytosol)
   Genes: efc:EFAU004_01107 or clt:CM240_2724

15. 5-Amino-1-(5-Phospho-D-Ribosyl)Imidazole:Carbon-Dioxide Ligase (Adp-Forming), EC 6.3.4.18
   H2CO3 + AIR + ATP -> 5-phosphoribosyl-5-carboxyaminoimidazole + Phosphate + ADP + 2 H+  (cytosol)
   Genes: efc:EFAU004_01116

16. IMP 1,2-hydrolase (decyclizing), EC 2.1.2.3, 3.5.4.10
   FAICAR -> H2O + IMP  (cytosol)
   Genes: efc:EFAU004_01105

17. IMP dehydrogenase, EC 1.1.1.205
   H2O + NAD + IMP <-> NADH + H+ + XMP  (cytosol)
   Genes: tpie:A7C91_05305 or tdn:Suden_0770 or efc:EFAU004_02855

18. Xanthosine 5'-Phosphate Phosphohydrolase, EC 3.1.3.5
   XMP + H2O -> Xanthosine + Phosphate  (cytosol)
   Genes: bmet:BMMGA3_14325 or pste:PSTEL_07250

19. RXN0-363, EC 3.2.2.1, 3.2.2.8
   H2O + Xanthosine <-> D-Ribose + XAN  (cytosol)
   Genes: efu:HMPREF0351_12060

20. Xanthosine:Orthophosphate Ribosyltransferase, EC 2.4.2.-, 2.4.2.1
   XAN + Ribose 1-phosphate -> Phosphate + Xanthosine  (cytosol)
   Genes: efc:EFAU004_00085 or efc:EFAU004_00086

21. Xmp:Pyrophosphate Phosphoribosyltransferase, EC 2.4.2.22, 2.4.2.8
   PRPP + XAN -> PPi + H+ + XMP  (cytosol)
   Genes: efc:EFAU004_01119 or efc:EFAU004_02600 or cdf:CD630_23300

22. Gmp Synthetase, EC 6.3.4.1, 6.3.5.2
   ATP + NH3 + XMP -> PPi + AMP + 3 H+ + GMP  (cytosol)
   Genes: lsz:JCM16776_0247 or efau:EFAU085_00036 or efu:HMPREF0351_12986

23. Inosine-5'-Phosphate:Nadp+ Oxidoreductase (Aminating), EC 1.6.6.8, 1.7.1.7
   NADPH + GMP + 2 H+ -> NADP + IMP + NH3  (cytosol)
   Genes: efc:EFAU004_01096

24. Guanylate Kinase, EC 2.7.4.8
   ATP + H+ + GMP <-> ADP + GDP  (cytosol)
   Genes: efc:EFAU004_02625 or efc:EFAU004_00900

25. 5'-AMP nucleotidase, EC 3.1.3.5
   H2O + GMP <-> Guanosine + Phosphate  (cytosol)
   Genes: bmet:BMMGA3_14325 or pste:PSTEL_07250

26. Guanosine ribohydrolase, EC 3.2.2.1
   H2O + Guanosine <-> Guanine + beta-D-Ribofuranose  (cytosol)
   Genes: efu:HMPREF0351_12060

27. Deoxyguanosine:orthophosphate ribosyltransferase, EC 2.4.2.1, 2.4.2.4
   Guanine + deoxyribose-1-phosphate -> Phosphate + Deoxyguanosine  (cytosol)
   Genes: efc:EFAU004_00085 or efc:EFAU004_00086

28. dGTP triphosphohydrolase, EC 3.1.5.1
   H2O + dGTP <-> Deoxyguanosine + H+ + Triphosphate  (cytosol)
   Genes: van:VAA_00069

29. Purine Nucleoside Phosphorylase, EC 2.4.2.1, 2.4.2.15
   Guanine + Ribose 1-phosphate -> Phosphate + Guanosine  (cytosol)
   Genes: efc:EFAU004_00085 or efc:EFAU004_00086

30. Diphosphate 5-Phospho-Alpha-D-Ribosyltransferase, EC 2.4.2.22, 2.4.2.7, 2.4.2.8
   PRPP + Guanine -> PPi + H+ + GMP  (cytosol)
   Genes: syf:Synpcc7942_2454 or efc:EFAU004_01119 or efc:EFAU004_01013 or efc:EFAU004_02600 or cdf:CD630_23300

31. N-Ribosyladenine Ribohydrolase, EC 3.2.2.1, 3.2.2.7
   H2O + Adenosine <-> Adenine + beta-D-Ribofuranose  (cytosol)
   Genes: efu:HMPREF0351_12060

32. Purine Nucleoside Phosphorylase, EC 2.4.2.1
   Phosphate + Adenosine <-> Adenine + Ribose 1-phosphate  (cytosol)
   Genes: efc:EFAU004_00085 or efc:EFAU004_00086

33. Deoxyadenosine:orthophosphate ribosyltransferase, EC 2.4.2.1
   Adenine + deoxyribose-1-phosphate -> Phosphate + Deoxyadenosine  (cytosol)
   Genes: efc:EFAU004_00085 or efc:EFAU004_00086

34. ATP:deoxyadenosine 5'-phosphotransferase, EC 2.7.1.76
   ATP + Deoxyadenosine <-> ADP + H+ + dAMP  (cytosol)
   Genes: ldb:Ldb2196 or law:LACWKB8_1816

35. 2'-Deoxyadenosine 5'-monophosphate phosphohydrolase, EC 3.1.3.5
   dAMP + H2O -> Deoxyadenosine + Phosphate  (cytosol)
   Genes: marj:MARI_26670 or bmet:BMMGA3_14325 or pste:PSTEL_07250

36. Atp:Damp Phosphotransferase, EC 2.7.4.11, 2.7.4.3
   ATP + H+ + dAMP <-> ADP + dADP  (cytosol)
   Genes: efc:EFAU004_00116

37. 2'-Deoxyadenosine 5'-diphosphate:oxidized-thioredoxin, EC 1.17.4.1
   ADP + trdrd <-> dADP + H2O + trdox  (cytosol)
   Genes: efm:M7W_57 or abi:Aboo_1160 or efc:EFAU004_02441 or jpo:G7058_09485 or efc:EFAU004_02440

38. dATP:pyruvate 2-O-phosphotransferase, EC 2.7.1.40
   Phosphoenolpyruvate + H+ + dADP <-> Pyruvate + dATP  (cytosol)
   Genes: efc:EFAU004_01291

39. GTP:pyruvate 2-O-phosphotransferase, EC 2.7.1.40
   GDP + Phosphoenolpyruvate + H+ <-> Pyruvate + GTP  (cytosol)
   Genes: efc:EFAU004_01291

40. dATP:pyruvate O2-phosphotransferase, EC 2.7.1.40
   Phosphoenolpyruvate + H+ + dGDP <-> Pyruvate + dGTP  (cytosol)
   Genes: efc:EFAU004_01291

41. 2'-Deoxyguanosine 5'-triphosphate diphosphohydrolase, EC 3.6.1.-, 3.6.1.19
   H2O + dGTP -> PPi + 2 H+ + dGMP  (cytosol)
   Genes: ntr:B0W44_04475 or htq:FRZ44_51300 or hadh:FRZ61_49710 or gct:GC56T3_0826

42. Dgmp Phosphotransferase, EC 2.7.4.12, 2.7.4.8
   dGMP + ATP + H+ <-> ADP + dGDP  (cytosol)
   Genes: efc:EFAU004_02625 or efc:EFAU004_00900

43. 2'-Deoxyguanosine 5'-diphosphate:oxidized-thioredoxin, EC 1.17.4.1
   GDP + trdrd <-> dGDP + H2O + trdox  (cytosol)
   Genes: efm:M7W_57 or abi:Aboo_1160 or efc:EFAU004_02441 or jpo:G7058_09485 or efc:EFAU004_02440

44. Dgdp Phosphotransferase, EC 2.7.4.6
   ATP + dGDP <-> ADP + dGTP  (cytosol)
   Genes: efc:EFAU004_00616

45. 2'-Deoxyguanosine 5'-monophosphate phosphohydrolase, EC 3.1.3.5
   H2O + dGMP -> Deoxyguanosine + Phosphate  (cytosol)
   Genes: marj:MARI_26670 or bmet:BMMGA3_14325 or pste:PSTEL_07250

46. Dadp Phosphotransferase, EC 2.7.4.6
   ATP + dADP <-> ADP + dATP  (cytosol)
   Genes: efc:EFAU004_00616

47. ADENPRIBOSYLTRAN-RXN, EC 2.4.2.7, 2.4.2.8
   PRPP + Adenine -> PPi + AMP + H+  (cytosol)
   Genes: syf:Synpcc7942_2454 or efc:EFAU004_01013 or efc:EFAU004_02600

48. GMP synthase, EC 6.3.5.2
   H2O + ATP + L-Glutamine + XMP -> PPi + AMP + L-Glutamate + 3 H+ + GMP  (cytosol)
   Genes: lsz:JCM16776_0247 or efau:EFAU085_00036 or efu:HMPREF0351_12986

49. Sulfate Adenylyltransferase, EC 2.7.7.4
   APS + PPi -> Sulfate + ATP  (cytosol)
   Genes: nmv:NITMOv2_0338 or rpd:RPD_1153 or pmob:HG718_01310 or rpe:RPE_1761 or gak:X907_0578 or fer:FNB15_04195

50. Adenylylsulfate Kinase, EC 2.7.1.25
   ATP + APS <-> 3-phosphoadenylylsulfate + ADP + H+  (cytosol)
   Genes: nmv:NITMOv2_0338 or rpd:RPD_1153 or pmob:HG718_01310 or rpe:RPE_1761 or gak:X907_0578 or fer:FNB15_04195

51. AMP polynucleotidylexotransferase, EC 2.7.7.19, 2.7.7.48, 2.7.7.6
   PPi -> ATP  (cytosol)
   Genes: coo:CCU_27490 or efc:EFAU004_02624 or efc:EFAU004_02082 or efc:EFAU004_02832 or efc:EFAU004_02831 or efc:EFAU004_00121

52. Gtp:Rna Guanylyltransferase (Dna-Directed), EC 2.7.7.48, 2.7.7.6
   PPi -> GTP  (cytosol)
   Genes: coo:CCU_27490 or efc:EFAU004_02624 or efc:EFAU004_02082 or efc:EFAU004_02832 or efc:EFAU004_02831 or efc:EFAU004_00121

53. Adenylate Cyclase, Nucleus, EC 4.6.1.1
   ATP -> cAMP + PPi + H+  (cytosol)
   Genes: rhl:LPU83_pLPU83d0820 or bof:FQV39_14950 or ter:Tery_3412 or aba:Acid345_2395 or lfs:HFV01_24045 or arp:NIES39_E02730 or len:LEP3755_10520 or lep:Lepto7376_4199

54. Adenosine 3',5'-Phosphate 5'-Nucleotidohydrolase, Nucleus, EC 3.1.4.17, 3.1.4.53
   H2O + cAMP -> AMP + H+  (cytosol)
   Genes: edu:LIU_04325 or ccoh:SAMEA4530647_0482 or efu:HMPREF0351_13003

55. Guanylate Cyclase, Nucleus, EC 4.6.1.1, 4.6.1.2
   GTP -> cGMP + PPi + H+  (cytosol)
   Genes: rhl:LPU83_pLPU83d0820 or bof:FQV39_14950 or ter:Tery_3412 or aba:Acid345_2395 or lfs:HFV01_24045 or arp:NIES39_E02730 or len:LEP3755_10520 or lep:Lepto7376_4199

56. 3.6.4.9-RXN, EC 3.6.1.15, 3.6.1.3, 3.6.1.5
   H2O + ATP -> ADP + Phosphate + H+  (cytosol)
   Genes: ntr:B0W44_08030 or efc:EFAU004_01915 or mmet:MCMEM_1083 or saf:SULAZ_1426 or bmet:BMMGA3_09255 or cfm:BJL90_02685 or gps:C427_1952 or ljh:LJP_1779 or brd:JL11_10595 or spoa:EQM13_00950 or efc:EFAU004_01914

57. Deoxyadenosine 5'-Triphosphate:Dna Deoxynucleotidyltransferase (Dna-Directed), EC 2.7.7.7
   PPi -> dATP  (cytosol)
   Genes: aaxa:NCTC10138_00417 or sat:SYN_00163 or cts:Ctha_0031 or dau:Daud_0562 or efau:EFAU085_01043 or efc:EFAU004_01550 or clj:CLJU_c36230 or efc:EFAU004_00655 or kbs:EPA93_43445 or efc:EFAU004_00710 or efc:EFAU004_01720 or efc:EFAU004_00002 or efc:EFAU004_00715 or tsc:TSC_c00690 or efc:EFAU004_01072

58. Deoxyguanosine 5'-Triphosphate:Dna Deoxynucleotidyltransferase (Dna-Directed), EC 2.7.7.7
   PPi -> dGTP  (cytosol)
   Genes: aaxa:NCTC10138_00417 or sat:SYN_00163 or cts:Ctha_0031 or dau:Daud_0562 or efau:EFAU085_01043 or efc:EFAU004_01550 or clj:CLJU_c36230 or efc:EFAU004_00655 or kbs:EPA93_43445 or efc:EFAU004_00710 or efc:EFAU004_01720 or efc:EFAU004_00002 or efc:EFAU004_00715 or tsc:TSC_c00690 or efc:EFAU004_01072

59. 5'-Nucleotidase, EC 3.1.3.5
   H2O + AMP -> Adenosine + Phosphate  (cytosol)
   Genes: bmet:BMMGA3_14325 or pste:PSTEL_07250

60. 5-carboxyamino-1-(5-phospho-D-ribosyl)imidazole carboxymutase, EC 5.4.99.18
   5'-Phosphoribosyl-4-carboxy-5-aminoimidazole -> H+ + 5-phosphoribosyl-5-carboxyaminoimidazole  (cytosol)
   Genes: efc:EFAU004_01117

61. 1-(5'-Phosphoribosyl)-5-Amino-4-Imidazolecarboxamide:Pyrophosphate Phosphoribosyltransferase, EC 2.4.2.7
   5-Amino-4-imidazolecarboxyamide + PRPP -> AICAR + PPi + H+  (cytosol)
   Genes: syf:Synpcc7942_2454 or efc:EFAU004_01013

62. APS:ATP adenylyltransferase, EC 2.7.7.53
   ATP + APS -> AppppA + Sulfate + H+  (cytosol)
   Genes: mmal:CKJ54_13250

63. Bis(5'-Nucleosyl)-Tetraphosphatase (Symmetrical), EC 3.6.1.41
   H2O + AppppA <-> 2 ADP  (cytosol)
   Genes: oih:OB1223

64. ADP:ATP adenylyltransferase, EC 2.7.7.53
   ATP + ADP -> Phosphate + H+ + AppppA  (cytosol)
   Genes: mmal:CKJ54_13250

65. Polyribonucleotide:Phosphate Guanylyltransferase, EC 2.7.7.8
   Phosphate -> GDP  (cytosol)
   Genes: rmr:Rmar_1314 or cso:CLS_37830 or efu:HMPREF0351_10160

66. Polyribonucleotide:Phosphate Adenylyltransferase, EC 2.7.7.8
   Phosphate -> ADP  (cytosol)
   Genes: rmr:Rmar_1314 or cso:CLS_37830 or efu:HMPREF0351_10160

67. Adp-Ribose Pyrophosphatase, EC 3.6.1.-, 3.6.1.13, 3.6.1.21
   ADPribose + H2O -> AMP + 2 H+ + ribose-5-phosphate  (cytosol)
   Genes: efc:EFAU004_00530

68. Gtp Diphosphokinase, EC 2.7.6.5
   ATP + GTP <-> Guanosine 5'-triphosphate,3'-diphosphate + AMP + 2 H+  (cytosol)
   Genes: efc:EFAU004_02500 or efc:EFAU004_02477

69. Guanosine-5'-Triphosphate,3'-Diphosphate Pyrophosphatase, EC 3.6.1.11, 3.6.1.40
   H2O + Guanosine 5'-triphosphate,3'-diphosphate -> Phosphate + H+ + Guanosine 3',5'-bis(diphosphate)  (cytosol)
   Genes: tav:G4V39_10830

70. Guanosine-3',5'-bis(diphosphate) 3'-pyrophosphohydrolase, EC 3.1.7.2
   Guanosine 3',5'-bis(diphosphate) + H2O -> PPi + GDP  (cytosol)
   Genes: efc:EFAU004_02500

71. 2',3'-Cyclic GMP 3'-nucleotidohydrolase, EC 3.1.4.16
   2',3'-Cyclic GMP + H2O <-> Gp + H+  (cytosol)
   Genes: edu:LIU_04320

72. 3'-nucleotidase (GMP), EC 3.1.3.6
   H2O + Gp -> Phosphate + Guanosine  (cytosol)
   Genes: edu:LIU_04320

73. 2',3'-Cyclic AMP 3'-nucleotidohydrolase, EC 3.1.4.16
   2',3'-Cyclic AMP + H2O <-> 3'-AMP + H+  (cytosol)
   Genes: edu:LIU_04320

74. 3'-Adenosine monophosphate phosphohydrolase, EC 3.1.3.6
   H2O + 3'-AMP -> Phosphate + Adenosine  (cytosol)
   Genes: edu:LIU_04320

75. XTP pyrophosphohydrolase, EC 3.6.1.-, 3.6.1.19, 3.6.1.66
   XTP + H2O -> PPi + 2 H+ + XMP  (cytosol)
   Genes: ntr:B0W44_04475 or htq:FRZ44_51300 or hadh:FRZ61_49710 or gct:GC56T3_0826

76. GTP diphosphohydrolase (diphosphate-forming), EC 3.6.1.19, 3.6.1.8
   H2O + GTP -> PPi + 2 H+ + GMP  (cytosol)
   Genes: ntr:B0W44_04475 or htq:FRZ44_51300 or hadh:FRZ61_49710 or gct:GC56T3_0826

77. ATP:carbamate phosphotransferase, EC 2.7.2.2
   ADP + 2 H+ + Carbamoylphosphate -> ATP + CO2 + NH3  (cytosol)
   Genes: efc:EFAU004_01734

78. ATP:IDP phosphotransferase, EC 2.7.4.6
   ATP + IDP <-> ADP + ITP  (cytosol)
   Genes: efc:EFAU004_00616

79. Inosine 5'-triphosphate pyrophosphohydrolase, EC 3.6.1.-, 3.6.1.19, 3.6.1.8
   H2O + ITP -> PPi + 2 H+ + IMP  (cytosol)
   Genes: ntr:B0W44_04475 or htq:FRZ44_51300 or hadh:FRZ61_49710 or gct:GC56T3_0826

80. ATP:ADP phosphatransferase
   ->
   Genes: efc:EFAU004_00616 Closed in the default model.

81. Gdp Phosphotransferase, EC 2.7.4.6
   ATP + GDP <-> ADP + GTP  (cytosol)
   Genes: efc:EFAU004_00616

82. Atp:Didp Phosphotransferase, EC 2.7.4.6
   dIDP + ATP <-> dITP + ADP  (cytosol)
   Genes: efc:EFAU004_00616

83. 2'-Deoxyinosine-5'-triphosphate pyrophosphohydrolase, EC 3.6.1.-, 3.6.1.19
   dITP + H2O -> dIMP + PPi + 2 H+  (cytosol)
   Genes: ntr:B0W44_04475 or htq:FRZ44_51300 or hadh:FRZ61_49710 or gct:GC56T3_0826

84. Phosphoribosylaminoimidazole-Succinocarboxamide Synthetase, EC 6.3.2.6
   ATP + L-Aspartate + 5'-Phosphoribosyl-4-carboxy-5-aminoimidazole -> SAICAR + ADP + Phosphate + 2 H+  (cytosol)
   Genes: efc:EFAU004_01112

85. Glutamine Ribosylpyrophosphate 5-Phosphate Amidotransferase, EC 2.4.2.14
   H2O + L-Glutamine + PRPP -> PPi + L-Glutamate + H+ + 5-Phosphoribosylamine  (cytosol)
   Genes: efc:EFAU004_01108

86. Phosphoribosylglycinamide Synthetase, EC 6.3.4.13
   5-Phosphoribosylamine + ATP + Glycine -> ADP + Phosphate + H+ + GAR  (cytosol)
   Genes: efc:EFAU004_01104

87. Urate,Nadh:Oxygen Oxidoreductase (5-Hydroxyisourate Forming), EC 1.14.13.113
   Urate + NADH + O2 + H+ -> 5-Hydroxyisourate + H2O + NAD  (cytosol)
   Genes: kgy:EHF36_08190

88. Adenylokinase, EC 2.7.4.3
   ATP + AMP + H+ <-> 2 ADP  (cytosol)
   Genes: efc:EFAU004_00116

Genes: pfz:AV641_14190, efc:EFAU004_01116, efc:EFAU004_02519, nmv:NITMOv2_0338, rpd:RPD_1153, pmob:HG718_01310, rpe:RPE_1761, gak:X907_0578, fer:FNB15_04195, efc:EFAU004_01096, coo:CCU_27490, efc:EFAU004_02624, efc:EFAU004_02082, efc:EFAU004_02832, efc:EFAU004_02831, efc:EFAU004_00121, rhl:LPU83_pLPU83d0820, bof:FQV39_14950, ter:Tery_3412, aba:Acid345_2395, lfs:HFV01_24045, arp:NIES39_E02730, len:LEP3755_10520, lep:Lepto7376_4199, ntr:B0W44_08030, efc:EFAU004_01915, mmet:MCMEM_1083, saf:SULAZ_1426, bmet:BMMGA3_09255, cfm:BJL90_02685, gps:C427_1952, ljh:LJP_1779, brd:JL11_10595, spoa:EQM13_00950, efc:EFAU004_01914, efc:EFAU004_01106, efm:M7W_57, abi:Aboo_1160, efc:EFAU004_02441, jpo:G7058_09485, efc:EFAU004_02440, aaxa:NCTC10138_00417, sat:SYN_00163, cts:Ctha_0031, dau:Daud_0562, efau:EFAU085_01043, efc:EFAU004_01550, clj:CLJU_c36230, efc:EFAU004_00655, kbs:EPA93_43445, efc:EFAU004_00710, efc:EFAU004_01720, efc:EFAU004_00002, efc:EFAU004_00715, tsc:TSC_c00690, efc:EFAU004_01072, efc:EFAU004_00018, efc:EFAU004_02625, efc:EFAU004_00900, marj:MARI_26670, bmet:BMMGA3_14325, pste:PSTEL_07250, efc:EFAU004_01117, efc:EFAU004_00085, efc:EFAU004_00086, syf:Synpcc7942_2454, efc:EFAU004_01013, efc:EFAU004_02600, efc:EFAU004_01119, cdf:CD630_23300, mmal:CKJ54_13250, rmr:Rmar_1314, cso:CLS_37830, efu:HMPREF0351_10160, lsz:JCM16776_0247, efau:EFAU085_00036, efu:HMPREF0351_12986, efc:EFAU004_00530, efc:EFAU004_02500, efc:EFAU004_02477, efc:EFAU004_01105, ldb:Ldb2196, law:LACWKB8_1816, efc:EFAU004_01104, edu:LIU_04325, ccoh:SAMEA4530647_0482, efu:HMPREF0351_13003, tpie:A7C91_05305, tdn:Suden_0770, efc:EFAU004_02855, efc:EFAU004_01291, edu:LIU_04320, efc:EFAU004_01107, clt:CM240_2724, ntr:B0W44_04475, htq:FRZ44_51300, hadh:FRZ61_49710, gct:GC56T3_0826, oih:OB1223, efc:EFAU004_01734, efc:EFAU004_00616, tnr:Thena_1233, efc:EFAU004_01112, efc:EFAU004_01108, efc:EFAU004_01115, efu:HMPREF0351_12060, kgy:EHF36_08190, efc:EFAU004_00116, van:VAA_00069, tav:G4V39_10830

Subsystem: Purine metabolism